One subsystem of SRR9220656.asm1 (Gibbons-Lab/2021_microbiome_course_data), a genome-scale metabolic model of an organism or community that the file does not name: 3 reactions and 3 genes.
The model file names no subsystems; reactions are grouped by the subsystem or pathway that their identifiers have in BiGG, VMH, KEGG or MetaCyc, so a group may be only a fragment of its pathway.

- H2O + 1D-myo-Inositol 1-phosphate => Myo-Inositol + Phosphate in the cytosol. Myo-inositol 1-phosphatase, encoded by k141_1_85.
- N-Acetyl-D-glucosamine 1-phosphate + UTP + H+ => Diphosphate + UDP-N-acetyl-D-glucosamine in the cytosol. UDP-N-acetylglucosamine diphosphorylase, encoded by k141_98_65.
- Phosphoenolpyruvate + UDP-N-acetyl-D-glucosamine => Phosphate + UDP-N-acetyl-3-O-(1-carboxyvinyl)-D-glucosamine in the cytosol. UDP-N-acetylglucosamine 1-carboxyvinyltransferase, encoded by k141_198_172.

Genes: k141_1_85, k141_198_172, k141_98_65

Subsystem: Cell Wall/Membrane/Envelope Metabolism